ecModel_batch (SysBioChalmers/EnzymeConstrained_humanModels): Metabolism of xenobiotics by cytochrome P450 (part 1 of 2)
Organism: Homo sapiens
312 reactions and 32 genes.

- benzo[a]pyrene + H+ + NADPH + O2 => pmet_HMR_6992 in the cytosol. (arm), encoded by CYP3A5 or CYP1B1 or CYP3A7-CYP3A51P.
- 2.1786e-05 prot_P20815 [extracellular] + pmet_HMR_6992 [cytosol] => benzo[a]pyrene-9,10-oxide [cytosol] + H2O [cytosol] + NADP+ [cytosol]. (No1), encoded by CYP3A5.
- benzo[a]pyrene-9,10-oxide => 9-hydroxybenzo[a]pyrene in the cytosol. HMR_6997, no gene assigned.
- 9-hydroxybenzo[a]pyrene + H+ + NADPH + O2 => pmet_HMR_7000 in the cytosol. (arm), encoded by CYP3A5 or CYP1B1 or CYP3A7-CYP3A51P.
- 2.1786e-05 prot_P20815 [extracellular] + pmet_HMR_7000 [cytosol] => 9-hydroxybenzo[a]pyrene-4,5-oxide [cytosol] + H2O [cytosol] + NADP+ [cytosol]. (No1), encoded by CYP3A5.
- 2.1786e-05 prot_Q16678 [extracellular] + pmet_HMR_7000 [cytosol] => 9-hydroxybenzo[a]pyrene-4,5-oxide [cytosol] + H2O [cytosol] + NADP+ [cytosol]. (No2), encoded by CYP1B1.
- 2.1786e-05 prot_Q16678 [extracellular] + pmet_HMR_6992 [cytosol] => benzo[a]pyrene-9,10-oxide [cytosol] + H2O [cytosol] + NADP+ [cytosol]. (No2), encoded by CYP1B1.
- benzo[a]pyrene + H+ + NADPH + O2 => pmet_HMR_6993 in the cytosol. (arm), encoded by CYP3A5 or CYP1B1 or CYP3A7-CYP3A51P.
- 2.1786e-05 prot_P20815 [extracellular] + pmet_HMR_6993 [cytosol] => benzo[a]pyrene-7,8-oxide [cytosol] + H2O [cytosol] + NADP+ [cytosol]. (No1), encoded by CYP3A5.
- benzo[a]pyrene-7,8-oxide [cytosol] + H2O [cytosol] + 0.00020745 prot_P07099 [extracellular] => benzo[a]pyrene-7,8-diol [cytosol]. (No1), encoded by EPHX1.
- benzo[a]pyrene-7,8-diol + GSH + H+ => pmet_HMR_6998 in the cytosol. (arm), encoded by MGST1 or GSTO2 or GSTP1 or MGST2 or GSTM1 or MGST3 or GSTO1 or GSTM4 or GSTA4 or GSTK1 or GSTM2.
- 2.0276e-07 prot_P10620 [extracellular] + pmet_HMR_6998 [cytosol] => 7,8-dihydro-7-hydroxy-8-S-glutathionyl-benzo[a]pyrene [cytosol] + H2O [cytosol]. (No1), encoded by MGST1.
- 2.0276e-07 prot_Q9H4Y5 [extracellular] + pmet_HMR_6998 [cytosol] => 7,8-dihydro-7-hydroxy-8-S-glutathionyl-benzo[a]pyrene [cytosol] + H2O [cytosol]. (No2), encoded by GSTO2.
- 2.0276e-07 prot_P09211 [extracellular] + pmet_HMR_6998 [cytosol] => 7,8-dihydro-7-hydroxy-8-S-glutathionyl-benzo[a]pyrene [cytosol] + H2O [cytosol]. (No3), encoded by GSTP1.
- 2.0276e-07 prot_Q99735 [extracellular] + pmet_HMR_6998 [cytosol] => 7,8-dihydro-7-hydroxy-8-S-glutathionyl-benzo[a]pyrene [cytosol] + H2O [cytosol]. (No4), encoded by MGST2.
- 2.0276e-07 prot_P09488 [extracellular] + pmet_HMR_6998 [cytosol] => 7,8-dihydro-7-hydroxy-8-S-glutathionyl-benzo[a]pyrene [cytosol] + H2O [cytosol]. (No5), encoded by GSTM1.
- 2.0276e-07 prot_O14880 [extracellular] + pmet_HMR_6998 [cytosol] => 7,8-dihydro-7-hydroxy-8-S-glutathionyl-benzo[a]pyrene [cytosol] + H2O [cytosol]. (No6), encoded by MGST3.
- 2.0276e-07 prot_P78417 [extracellular] + pmet_HMR_6998 [cytosol] => 7,8-dihydro-7-hydroxy-8-S-glutathionyl-benzo[a]pyrene [cytosol] + H2O [cytosol]. (No7), encoded by GSTO1.
- 2.0276e-07 prot_Q03013 [extracellular] + pmet_HMR_6998 [cytosol] => 7,8-dihydro-7-hydroxy-8-S-glutathionyl-benzo[a]pyrene [cytosol] + H2O [cytosol]. (No8), encoded by GSTM4.
- 2.0276e-07 prot_O15217 [extracellular] + pmet_HMR_6998 [cytosol] => 7,8-dihydro-7-hydroxy-8-S-glutathionyl-benzo[a]pyrene [cytosol] + H2O [cytosol]. (No9), encoded by GSTA4.
- 2.0276e-07 prot_Q9Y2Q3 [extracellular] + pmet_HMR_6998 [cytosol] => 7,8-dihydro-7-hydroxy-8-S-glutathionyl-benzo[a]pyrene [cytosol] + H2O [cytosol]. (No10), encoded by GSTK1.
- 2.0276e-07 prot_P28161 [extracellular] + pmet_HMR_6998 [cytosol] => 7,8-dihydro-7-hydroxy-8-S-glutathionyl-benzo[a]pyrene [cytosol] + H2O [cytosol]. (No11), encoded by GSTM2.
- benzo[a]pyrene-7,8-diol + H+ + NADPH + O2 => pmet_HMR_6999 in the cytosol. (arm), encoded by CYP3A5 or CYP1B1 or CYP3A7-CYP3A51P.
- 2.1786e-05 prot_P20815 [extracellular] + pmet_HMR_6999 [cytosol] => benzo[a]pyrene-7,8-dihydrodiol-9,10-oxide [cytosol] + H2O [cytosol] + NADP+ [cytosol]. (No1), encoded by CYP3A5.
- 2.1786e-05 prot_Q16678 [extracellular] + pmet_HMR_6999 [cytosol] => benzo[a]pyrene-7,8-dihydrodiol-9,10-oxide [cytosol] + H2O [cytosol] + NADP+ [cytosol]. (No2), encoded by CYP1B1.
- benzo[a]pyrene-7,8-diol [cytosol] + 0.00020745 prot_P07099 [extracellular] => benzo[a]pyrene-7,8-oxide [cytosol] + H2O [cytosol]. (reversible) (No1), encoded by EPHX1.
- 2.1786e-05 prot_Q16678 [extracellular] + pmet_HMR_6993 [cytosol] => benzo[a]pyrene-7,8-oxide [cytosol] + H2O [cytosol] + NADP+ [cytosol]. (No2), encoded by CYP1B1.
- benzo[a]pyrene + H+ + NADPH + O2 => pmet_HMR_6994 in the cytosol. (arm), encoded by CYP3A5 or CYP1B1 or CYP3A7-CYP3A51P.
- 2.1786e-05 prot_P20815 [extracellular] + pmet_HMR_6994 [cytosol] => benzo[a]pyrene-4,5-oxide [cytosol] + H2O [cytosol] + NADP+ [cytosol]. (No1), encoded by CYP3A5.
- benzo[a]pyrene-4,5-oxide + GSH + H+ => pmet_HMR_6995_REV in the cytosol. (reversible) (arm), encoded by MGST1 or GSTO2 or GSTP1 or MGST2 or GSTM1 or MGST3 or GSTO1 or GSTM4 or GSTA4 or GSTK1 or GSTM2.
- 2.0276e-07 prot_P10620 [extracellular] + pmet_HMR_6995_REV [cytosol] => 4,5-dihydro-4-hydroxy-5-S-glutathionyl-benzo[a]pyrene [cytosol]. (reversible) (No1), encoded by MGST1.
- 4,5-dihydro-4-hydroxy-5-S-glutathionyl-benzo[a]pyrene => pmet_HMR_6995 in the cytosol. (arm), encoded by MGST1 or GSTO2 or GSTP1 or MGST2 or GSTM1 or MGST3 or GSTO1 or GSTM4 or GSTA4 or GSTK1 or GSTM2.
- 2.8935e-08 prot_P10620 [extracellular] + pmet_HMR_6995 [cytosol] => benzo[a]pyrene-4,5-oxide [cytosol] + GSH [cytosol] + H+ [cytosol]. (No1), encoded by MGST1.
- (1R,2S)-naphthalene 1,2-oxide + GSH => pmet_HMR_7003 in the cytosol. (arm), encoded by MGST1 or GSTO2 or GSTP1 or MGST2 or GSTM1 or MGST3 or GSTO1 or GSTM4 or GSTA4 or GSTK1 or GSTM2.
- 2.0276e-07 prot_P10620 [extracellular] + pmet_HMR_7003 [cytosol] => (1R)-hydroxy-(2R)-glutathionyl-1,2-dihydronaphthalene [cytosol] + H+ [cytosol]. (No1), encoded by MGST1.
- 2.0276e-07 prot_Q9H4Y5 [extracellular] + pmet_HMR_7003 [cytosol] => (1R)-hydroxy-(2R)-glutathionyl-1,2-dihydronaphthalene [cytosol] + H+ [cytosol]. (No2), encoded by GSTO2.
- 2.0276e-07 prot_P09211 [extracellular] + pmet_HMR_7003 [cytosol] => (1R)-hydroxy-(2R)-glutathionyl-1,2-dihydronaphthalene [cytosol] + H+ [cytosol]. (No3), encoded by GSTP1.
- 2.0276e-07 prot_Q99735 [extracellular] + pmet_HMR_7003 [cytosol] => (1R)-hydroxy-(2R)-glutathionyl-1,2-dihydronaphthalene [cytosol] + H+ [cytosol]. (No4), encoded by MGST2.
- 2.0276e-07 prot_P09488 [extracellular] + pmet_HMR_7003 [cytosol] => (1R)-hydroxy-(2R)-glutathionyl-1,2-dihydronaphthalene [cytosol] + H+ [cytosol]. (No5), encoded by GSTM1.
- 2.0276e-07 prot_O14880 [extracellular] + pmet_HMR_7003 [cytosol] => (1R)-hydroxy-(2R)-glutathionyl-1,2-dihydronaphthalene [cytosol] + H+ [cytosol]. (No6), encoded by MGST3.
- 2.0276e-07 prot_P78417 [extracellular] + pmet_HMR_7003 [cytosol] => (1R)-hydroxy-(2R)-glutathionyl-1,2-dihydronaphthalene [cytosol] + H+ [cytosol]. (No7), encoded by GSTO1.
- 2.0276e-07 prot_Q03013 [extracellular] + pmet_HMR_7003 [cytosol] => (1R)-hydroxy-(2R)-glutathionyl-1,2-dihydronaphthalene [cytosol] + H+ [cytosol]. (No8), encoded by GSTM4.
- 2.0276e-07 prot_O15217 [extracellular] + pmet_HMR_7003 [cytosol] => (1R)-hydroxy-(2R)-glutathionyl-1,2-dihydronaphthalene [cytosol] + H+ [cytosol]. (No9), encoded by GSTA4.
- 2.0276e-07 prot_Q9Y2Q3 [extracellular] + pmet_HMR_7003 [cytosol] => (1R)-hydroxy-(2R)-glutathionyl-1,2-dihydronaphthalene [cytosol] + H+ [cytosol]. (No10), encoded by GSTK1.
- 2.0276e-07 prot_P28161 [extracellular] + pmet_HMR_7003 [cytosol] => (1R)-hydroxy-(2R)-glutathionyl-1,2-dihydronaphthalene [cytosol] + H+ [cytosol]. (No11), encoded by GSTM2.
- (1S,2R)-naphthalene 1,2-oxide + GSH => pmet_HMR_7013 in the cytosol. (arm), encoded by MGST1 or GSTO2 or GSTP1 or MGST2 or GSTM1 or MGST3 or GSTO1 or GSTM4 or GSTA4 or GSTK1 or GSTM2.
- 2.0276e-07 prot_P10620 [extracellular] + pmet_HMR_7013 [cytosol] => (1S)-hydroxy-(2S)-glutathionyl-1,2-dihydronaphthalene [cytosol] + H+ [cytosol]. (No1), encoded by MGST1.
- 2.0276e-07 prot_Q9H4Y5 [extracellular] + pmet_HMR_7013 [cytosol] => (1S)-hydroxy-(2S)-glutathionyl-1,2-dihydronaphthalene [cytosol] + H+ [cytosol]. (No2), encoded by GSTO2.
- 2.0276e-07 prot_P09211 [extracellular] + pmet_HMR_7013 [cytosol] => (1S)-hydroxy-(2S)-glutathionyl-1,2-dihydronaphthalene [cytosol] + H+ [cytosol]. (No3), encoded by GSTP1.
- 2.0276e-07 prot_Q99735 [extracellular] + pmet_HMR_7013 [cytosol] => (1S)-hydroxy-(2S)-glutathionyl-1,2-dihydronaphthalene [cytosol] + H+ [cytosol]. (No4), encoded by MGST2.
- 2.0276e-07 prot_P09488 [extracellular] + pmet_HMR_7013 [cytosol] => (1S)-hydroxy-(2S)-glutathionyl-1,2-dihydronaphthalene [cytosol] + H+ [cytosol]. (No5), encoded by GSTM1.
- 2.0276e-07 prot_O14880 [extracellular] + pmet_HMR_7013 [cytosol] => (1S)-hydroxy-(2S)-glutathionyl-1,2-dihydronaphthalene [cytosol] + H+ [cytosol]. (No6), encoded by MGST3.
- 2.0276e-07 prot_P78417 [extracellular] + pmet_HMR_7013 [cytosol] => (1S)-hydroxy-(2S)-glutathionyl-1,2-dihydronaphthalene [cytosol] + H+ [cytosol]. (No7), encoded by GSTO1.
- 2.0276e-07 prot_Q03013 [extracellular] + pmet_HMR_7013 [cytosol] => (1S)-hydroxy-(2S)-glutathionyl-1,2-dihydronaphthalene [cytosol] + H+ [cytosol]. (No8), encoded by GSTM4.
- 2.0276e-07 prot_O15217 [extracellular] + pmet_HMR_7013 [cytosol] => (1S)-hydroxy-(2S)-glutathionyl-1,2-dihydronaphthalene [cytosol] + H+ [cytosol]. (No9), encoded by GSTA4.
- 2.0276e-07 prot_Q9Y2Q3 [extracellular] + pmet_HMR_7013 [cytosol] => (1S)-hydroxy-(2S)-glutathionyl-1,2-dihydronaphthalene [cytosol] + H+ [cytosol]. (No10), encoded by GSTK1.
- 2.0276e-07 prot_P28161 [extracellular] + pmet_HMR_7013 [cytosol] => (1S)-hydroxy-(2S)-glutathionyl-1,2-dihydronaphthalene [cytosol] + H+ [cytosol]. (No11), encoded by GSTM2.
- aflatoxin B1-exo-8,9-epoxide + GSH + H+ => pmet_HMR_7022 in the cytosol. (arm), encoded by MGST1 or GSTO2 or GSTP1 or MGST2 or GSTM1 or MGST3 or GSTO1 or GSTM4 or GSTA4 or GSTK1 or GSTM2.
- 2.0276e-07 prot_P10620 [extracellular] + pmet_HMR_7022 [cytosol] => aflatoxin B1-exo-8,9-epoxide-GSH [cytosol]. (No1), encoded by MGST1.
- 2.0276e-07 prot_Q9H4Y5 [extracellular] + pmet_HMR_7022 [cytosol] => aflatoxin B1-exo-8,9-epoxide-GSH [cytosol]. (No2), encoded by GSTO2.
- 2.0276e-07 prot_P09211 [extracellular] + pmet_HMR_7022 [cytosol] => aflatoxin B1-exo-8,9-epoxide-GSH [cytosol]. (No3), encoded by GSTP1.
- 2.0276e-07 prot_Q99735 [extracellular] + pmet_HMR_7022 [cytosol] => aflatoxin B1-exo-8,9-epoxide-GSH [cytosol]. (No4), encoded by MGST2.
- 2.0276e-07 prot_P09488 [extracellular] + pmet_HMR_7022 [cytosol] => aflatoxin B1-exo-8,9-epoxide-GSH [cytosol]. (No5), encoded by GSTM1.
- 2.0276e-07 prot_O14880 [extracellular] + pmet_HMR_7022 [cytosol] => aflatoxin B1-exo-8,9-epoxide-GSH [cytosol]. (No6), encoded by MGST3.
- 2.0276e-07 prot_P78417 [extracellular] + pmet_HMR_7022 [cytosol] => aflatoxin B1-exo-8,9-epoxide-GSH [cytosol]. (No7), encoded by GSTO1.
- 2.0276e-07 prot_Q03013 [extracellular] + pmet_HMR_7022 [cytosol] => aflatoxin B1-exo-8,9-epoxide-GSH [cytosol]. (No8), encoded by GSTM4.
- 2.0276e-07 prot_O15217 [extracellular] + pmet_HMR_7022 [cytosol] => aflatoxin B1-exo-8,9-epoxide-GSH [cytosol]. (No9), encoded by GSTA4.
- 2.0276e-07 prot_Q9Y2Q3 [extracellular] + pmet_HMR_7022 [cytosol] => aflatoxin B1-exo-8,9-epoxide-GSH [cytosol]. (No10), encoded by GSTK1.
- 2.0276e-07 prot_P28161 [extracellular] + pmet_HMR_7022 [cytosol] => aflatoxin B1-exo-8,9-epoxide-GSH [cytosol]. (No11), encoded by GSTM2.
- GSH + trichloroethene => pmet_HMR_7029 in the cytosol. (arm), encoded by MGST1 or GSTO2 or GSTP1 or MGST2 or GSTM1 or MGST3 or GSTO1 or GSTM4 or GSTA4 or GSTK1 or GSTM2.
- 2.0276e-07 prot_P10620 [extracellular] + pmet_HMR_7029 [cytosol] => hydrochloride [cytosol] + S-(1,2-dichlorovinyl)glutathione [cytosol]. (No1), encoded by MGST1.
- 2.0276e-07 prot_Q9H4Y5 [extracellular] + pmet_HMR_7029 [cytosol] => hydrochloride [cytosol] + S-(1,2-dichlorovinyl)glutathione [cytosol]. (No2), encoded by GSTO2.
- 2.0276e-07 prot_P09211 [extracellular] + pmet_HMR_7029 [cytosol] => hydrochloride [cytosol] + S-(1,2-dichlorovinyl)glutathione [cytosol]. (No3), encoded by GSTP1.
- 2.0276e-07 prot_Q99735 [extracellular] + pmet_HMR_7029 [cytosol] => hydrochloride [cytosol] + S-(1,2-dichlorovinyl)glutathione [cytosol]. (No4), encoded by MGST2.
- 2.0276e-07 prot_P09488 [extracellular] + pmet_HMR_7029 [cytosol] => hydrochloride [cytosol] + S-(1,2-dichlorovinyl)glutathione [cytosol]. (No5), encoded by GSTM1.
- 2.0276e-07 prot_O14880 [extracellular] + pmet_HMR_7029 [cytosol] => hydrochloride [cytosol] + S-(1,2-dichlorovinyl)glutathione [cytosol]. (No6), encoded by MGST3.
- 2.0276e-07 prot_P78417 [extracellular] + pmet_HMR_7029 [cytosol] => hydrochloride [cytosol] + S-(1,2-dichlorovinyl)glutathione [cytosol]. (No7), encoded by GSTO1.
- 2.0276e-07 prot_Q03013 [extracellular] + pmet_HMR_7029 [cytosol] => hydrochloride [cytosol] + S-(1,2-dichlorovinyl)glutathione [cytosol]. (No8), encoded by GSTM4.
- 2.0276e-07 prot_O15217 [extracellular] + pmet_HMR_7029 [cytosol] => hydrochloride [cytosol] + S-(1,2-dichlorovinyl)glutathione [cytosol]. (No9), encoded by GSTA4.
- 2.0276e-07 prot_Q9Y2Q3 [extracellular] + pmet_HMR_7029 [cytosol] => hydrochloride [cytosol] + S-(1,2-dichlorovinyl)glutathione [cytosol]. (No10), encoded by GSTK1.
- 2.0276e-07 prot_P28161 [extracellular] + pmet_HMR_7029 [cytosol] => hydrochloride [cytosol] + S-(1,2-dichlorovinyl)glutathione [cytosol]. (No11), encoded by GSTM2.
- bromobenzene-3,4-oxide + GSH + H+ => pmet_HMR_7041 in the cytosol. (arm), encoded by MGST1 or GSTO2 or GSTP1 or MGST2 or GSTM1 or MGST3 or GSTO1 or GSTM4 or GSTA4 or GSTK1 or GSTM2.
- 2.0276e-07 prot_P10620 [extracellular] + pmet_HMR_7041 [cytosol] => 3,4-dihydro-3-hydroxy-4-S-glutathionyl bromobenzene [cytosol]. (No1), encoded by MGST1.
- 2.0276e-07 prot_Q9H4Y5 [extracellular] + pmet_HMR_7041 [cytosol] => 3,4-dihydro-3-hydroxy-4-S-glutathionyl bromobenzene [cytosol]. (No2), encoded by GSTO2.
- 2.0276e-07 prot_P09211 [extracellular] + pmet_HMR_7041 [cytosol] => 3,4-dihydro-3-hydroxy-4-S-glutathionyl bromobenzene [cytosol]. (No3), encoded by GSTP1.
- 2.0276e-07 prot_Q99735 [extracellular] + pmet_HMR_7041 [cytosol] => 3,4-dihydro-3-hydroxy-4-S-glutathionyl bromobenzene [cytosol]. (No4), encoded by MGST2.
- 2.0276e-07 prot_P09488 [extracellular] + pmet_HMR_7041 [cytosol] => 3,4-dihydro-3-hydroxy-4-S-glutathionyl bromobenzene [cytosol]. (No5), encoded by GSTM1.
- 2.0276e-07 prot_O14880 [extracellular] + pmet_HMR_7041 [cytosol] => 3,4-dihydro-3-hydroxy-4-S-glutathionyl bromobenzene [cytosol]. (No6), encoded by MGST3.
- 2.0276e-07 prot_P78417 [extracellular] + pmet_HMR_7041 [cytosol] => 3,4-dihydro-3-hydroxy-4-S-glutathionyl bromobenzene [cytosol]. (No7), encoded by GSTO1.
- 2.0276e-07 prot_Q03013 [extracellular] + pmet_HMR_7041 [cytosol] => 3,4-dihydro-3-hydroxy-4-S-glutathionyl bromobenzene [cytosol]. (No8), encoded by GSTM4.
- 2.0276e-07 prot_O15217 [extracellular] + pmet_HMR_7041 [cytosol] => 3,4-dihydro-3-hydroxy-4-S-glutathionyl bromobenzene [cytosol]. (No9), encoded by GSTA4.
- 2.0276e-07 prot_Q9Y2Q3 [extracellular] + pmet_HMR_7041 [cytosol] => 3,4-dihydro-3-hydroxy-4-S-glutathionyl bromobenzene [cytosol]. (No10), encoded by GSTK1.
- 2.0276e-07 prot_P28161 [extracellular] + pmet_HMR_7041 [cytosol] => 3,4-dihydro-3-hydroxy-4-S-glutathionyl bromobenzene [cytosol]. (No11), encoded by GSTM2.
- bromobenzene-2,3-oxide + GSH + H+ => pmet_HMR_7050 in the cytosol. (arm), encoded by MGST1 or GSTO2 or GSTP1 or MGST2 or GSTM1 or MGST3 or GSTO1 or GSTM4 or GSTA4 or GSTK1 or GSTM2.
- 2.0276e-07 prot_P10620 [extracellular] + pmet_HMR_7050 [cytosol] => 2,3-dihydro-2-S-glutathionyl-3-hydroxy bromobenzene [cytosol]. (No1), encoded by MGST1.
- 2.0276e-07 prot_Q9H4Y5 [extracellular] + pmet_HMR_7050 [cytosol] => 2,3-dihydro-2-S-glutathionyl-3-hydroxy bromobenzene [cytosol]. (No2), encoded by GSTO2.
- 2.0276e-07 prot_P09211 [extracellular] + pmet_HMR_7050 [cytosol] => 2,3-dihydro-2-S-glutathionyl-3-hydroxy bromobenzene [cytosol]. (No3), encoded by GSTP1.
- 2.0276e-07 prot_Q99735 [extracellular] + pmet_HMR_7050 [cytosol] => 2,3-dihydro-2-S-glutathionyl-3-hydroxy bromobenzene [cytosol]. (No4), encoded by MGST2.
- 2.0276e-07 prot_P09488 [extracellular] + pmet_HMR_7050 [cytosol] => 2,3-dihydro-2-S-glutathionyl-3-hydroxy bromobenzene [cytosol]. (No5), encoded by GSTM1.
- 2.0276e-07 prot_O14880 [extracellular] + pmet_HMR_7050 [cytosol] => 2,3-dihydro-2-S-glutathionyl-3-hydroxy bromobenzene [cytosol]. (No6), encoded by MGST3.
- 2.0276e-07 prot_P78417 [extracellular] + pmet_HMR_7050 [cytosol] => 2,3-dihydro-2-S-glutathionyl-3-hydroxy bromobenzene [cytosol]. (No7), encoded by GSTO1.
- 2.0276e-07 prot_Q03013 [extracellular] + pmet_HMR_7050 [cytosol] => 2,3-dihydro-2-S-glutathionyl-3-hydroxy bromobenzene [cytosol]. (No8), encoded by GSTM4.
- 2.0276e-07 prot_O15217 [extracellular] + pmet_HMR_7050 [cytosol] => 2,3-dihydro-2-S-glutathionyl-3-hydroxy bromobenzene [cytosol]. (No9), encoded by GSTA4.
- 2.0276e-07 prot_Q9Y2Q3 [extracellular] + pmet_HMR_7050 [cytosol] => 2,3-dihydro-2-S-glutathionyl-3-hydroxy bromobenzene [cytosol]. (No10), encoded by GSTK1.
- 2.0276e-07 prot_P28161 [extracellular] + pmet_HMR_7050 [cytosol] => 2,3-dihydro-2-S-glutathionyl-3-hydroxy bromobenzene [cytosol]. (No11), encoded by GSTM2.
- 1-nitronaphthalene-5,6-oxide + GSH + H+ => pmet_HMR_7079 in the cytosol. (arm), encoded by MGST1 or GSTO2 or GSTP1 or MGST2 or GSTM1 or MGST3 or GSTO1 or GSTM4 or GSTA4 or GSTK1 or GSTM2.
- 2.0276e-07 prot_P10620 [extracellular] + pmet_HMR_7079 [cytosol] => 1-nitro-5-hydroxy-6-glutathionyl-5,6-dihydronaphthalene [cytosol]. (No1), encoded by MGST1.
- 2.0276e-07 prot_Q9H4Y5 [extracellular] + pmet_HMR_7079 [cytosol] => 1-nitro-5-hydroxy-6-glutathionyl-5,6-dihydronaphthalene [cytosol]. (No2), encoded by GSTO2.
- 2.0276e-07 prot_P09211 [extracellular] + pmet_HMR_7079 [cytosol] => 1-nitro-5-hydroxy-6-glutathionyl-5,6-dihydronaphthalene [cytosol]. (No3), encoded by GSTP1.
- 2.0276e-07 prot_Q99735 [extracellular] + pmet_HMR_7079 [cytosol] => 1-nitro-5-hydroxy-6-glutathionyl-5,6-dihydronaphthalene [cytosol]. (No4), encoded by MGST2.
- 2.0276e-07 prot_P09488 [extracellular] + pmet_HMR_7079 [cytosol] => 1-nitro-5-hydroxy-6-glutathionyl-5,6-dihydronaphthalene [cytosol]. (No5), encoded by GSTM1.
- 2.0276e-07 prot_O14880 [extracellular] + pmet_HMR_7079 [cytosol] => 1-nitro-5-hydroxy-6-glutathionyl-5,6-dihydronaphthalene [cytosol]. (No6), encoded by MGST3.
- 2.0276e-07 prot_P78417 [extracellular] + pmet_HMR_7079 [cytosol] => 1-nitro-5-hydroxy-6-glutathionyl-5,6-dihydronaphthalene [cytosol]. (No7), encoded by GSTO1.
- 2.0276e-07 prot_Q03013 [extracellular] + pmet_HMR_7079 [cytosol] => 1-nitro-5-hydroxy-6-glutathionyl-5,6-dihydronaphthalene [cytosol]. (No8), encoded by GSTM4.
- 2.0276e-07 prot_O15217 [extracellular] + pmet_HMR_7079 [cytosol] => 1-nitro-5-hydroxy-6-glutathionyl-5,6-dihydronaphthalene [cytosol]. (No9), encoded by GSTA4.
- 2.0276e-07 prot_Q9Y2Q3 [extracellular] + pmet_HMR_7079 [cytosol] => 1-nitro-5-hydroxy-6-glutathionyl-5,6-dihydronaphthalene [cytosol]. (No10), encoded by GSTK1.
- 2.0276e-07 prot_P28161 [extracellular] + pmet_HMR_7079 [cytosol] => 1-nitro-5-hydroxy-6-glutathionyl-5,6-dihydronaphthalene [cytosol]. (No11), encoded by GSTM2.
- 1-nitronaphthalene-5,6-oxide + GSH + H+ => pmet_HMR_7080 in the cytosol. (arm), encoded by MGST1 or GSTO2 or GSTP1 or MGST2 or GSTM1 or MGST3 or GSTO1 or GSTM4 or GSTA4 or GSTK1 or GSTM2.
- 2.0276e-07 prot_P10620 [extracellular] + pmet_HMR_7080 [cytosol] => 1-nitro-5-glutathionyl-6-hydroxy-5,6-dihydronaphthalene [cytosol]. (No1), encoded by MGST1.
- 2.0276e-07 prot_Q9H4Y5 [extracellular] + pmet_HMR_7080 [cytosol] => 1-nitro-5-glutathionyl-6-hydroxy-5,6-dihydronaphthalene [cytosol]. (No2), encoded by GSTO2.
- 2.0276e-07 prot_P09211 [extracellular] + pmet_HMR_7080 [cytosol] => 1-nitro-5-glutathionyl-6-hydroxy-5,6-dihydronaphthalene [cytosol]. (No3), encoded by GSTP1.
- 2.0276e-07 prot_Q99735 [extracellular] + pmet_HMR_7080 [cytosol] => 1-nitro-5-glutathionyl-6-hydroxy-5,6-dihydronaphthalene [cytosol]. (No4), encoded by MGST2.
- 2.0276e-07 prot_P09488 [extracellular] + pmet_HMR_7080 [cytosol] => 1-nitro-5-glutathionyl-6-hydroxy-5,6-dihydronaphthalene [cytosol]. (No5), encoded by GSTM1.
- 2.0276e-07 prot_O14880 [extracellular] + pmet_HMR_7080 [cytosol] => 1-nitro-5-glutathionyl-6-hydroxy-5,6-dihydronaphthalene [cytosol]. (No6), encoded by MGST3.
- 2.0276e-07 prot_P78417 [extracellular] + pmet_HMR_7080 [cytosol] => 1-nitro-5-glutathionyl-6-hydroxy-5,6-dihydronaphthalene [cytosol]. (No7), encoded by GSTO1.
- 2.0276e-07 prot_Q03013 [extracellular] + pmet_HMR_7080 [cytosol] => 1-nitro-5-glutathionyl-6-hydroxy-5,6-dihydronaphthalene [cytosol]. (No8), encoded by GSTM4.
- 2.0276e-07 prot_O15217 [extracellular] + pmet_HMR_7080 [cytosol] => 1-nitro-5-glutathionyl-6-hydroxy-5,6-dihydronaphthalene [cytosol]. (No9), encoded by GSTA4.
- 2.0276e-07 prot_Q9Y2Q3 [extracellular] + pmet_HMR_7080 [cytosol] => 1-nitro-5-glutathionyl-6-hydroxy-5,6-dihydronaphthalene [cytosol]. (No10), encoded by GSTK1.
- 2.0276e-07 prot_P28161 [extracellular] + pmet_HMR_7080 [cytosol] => 1-nitro-5-glutathionyl-6-hydroxy-5,6-dihydronaphthalene [cytosol]. (No11), encoded by GSTM2.
- 1-nitronaphthalene-7,8-oxide + GSH + H+ => pmet_HMR_7083 in the cytosol. (arm), encoded by MGST1 or GSTO2 or GSTP1 or MGST2 or GSTM1 or MGST3 or GSTO1 or GSTM4 or GSTA4 or GSTK1 or GSTM2.
- 2.0276e-07 prot_P10620 [extracellular] + pmet_HMR_7083 [cytosol] => 1-nitro-7-hydroxy-8-glutathionyl-7,8-dihydronaphthalene [cytosol]. (No1), encoded by MGST1.
- 2.0276e-07 prot_Q9H4Y5 [extracellular] + pmet_HMR_7083 [cytosol] => 1-nitro-7-hydroxy-8-glutathionyl-7,8-dihydronaphthalene [cytosol]. (No2), encoded by GSTO2.
- 2.0276e-07 prot_P09211 [extracellular] + pmet_HMR_7083 [cytosol] => 1-nitro-7-hydroxy-8-glutathionyl-7,8-dihydronaphthalene [cytosol]. (No3), encoded by GSTP1.
- 2.0276e-07 prot_Q99735 [extracellular] + pmet_HMR_7083 [cytosol] => 1-nitro-7-hydroxy-8-glutathionyl-7,8-dihydronaphthalene [cytosol]. (No4), encoded by MGST2.
- 2.0276e-07 prot_P09488 [extracellular] + pmet_HMR_7083 [cytosol] => 1-nitro-7-hydroxy-8-glutathionyl-7,8-dihydronaphthalene [cytosol]. (No5), encoded by GSTM1.
- 2.0276e-07 prot_O14880 [extracellular] + pmet_HMR_7083 [cytosol] => 1-nitro-7-hydroxy-8-glutathionyl-7,8-dihydronaphthalene [cytosol]. (No6), encoded by MGST3.
- 2.0276e-07 prot_P78417 [extracellular] + pmet_HMR_7083 [cytosol] => 1-nitro-7-hydroxy-8-glutathionyl-7,8-dihydronaphthalene [cytosol]. (No7), encoded by GSTO1.
- 2.0276e-07 prot_Q03013 [extracellular] + pmet_HMR_7083 [cytosol] => 1-nitro-7-hydroxy-8-glutathionyl-7,8-dihydronaphthalene [cytosol]. (No8), encoded by GSTM4.
- 2.0276e-07 prot_O15217 [extracellular] + pmet_HMR_7083 [cytosol] => 1-nitro-7-hydroxy-8-glutathionyl-7,8-dihydronaphthalene [cytosol]. (No9), encoded by GSTA4.
- 2.0276e-07 prot_Q9Y2Q3 [extracellular] + pmet_HMR_7083 [cytosol] => 1-nitro-7-hydroxy-8-glutathionyl-7,8-dihydronaphthalene [cytosol]. (No10), encoded by GSTK1.
- 2.0276e-07 prot_P28161 [extracellular] + pmet_HMR_7083 [cytosol] => 1-nitro-7-hydroxy-8-glutathionyl-7,8-dihydronaphthalene [cytosol]. (No11), encoded by GSTM2.
- 1-nitronaphthalene-7,8-oxide + GSH + H+ => pmet_HMR_7084 in the cytosol. (arm), encoded by MGST1 or GSTO2 or GSTP1 or MGST2 or GSTM1 or MGST3 or GSTO1 or GSTM4 or GSTA4 or GSTK1 or GSTM2.
- 2.0276e-07 prot_P10620 [extracellular] + pmet_HMR_7084 [cytosol] => 1-nitro-7-glutathionyl-8-hydroxy-7,8-dihydronaphthalene [cytosol]. (No1), encoded by MGST1.
- 2.0276e-07 prot_Q9H4Y5 [extracellular] + pmet_HMR_7084 [cytosol] => 1-nitro-7-glutathionyl-8-hydroxy-7,8-dihydronaphthalene [cytosol]. (No2), encoded by GSTO2.
- 2.0276e-07 prot_P09211 [extracellular] + pmet_HMR_7084 [cytosol] => 1-nitro-7-glutathionyl-8-hydroxy-7,8-dihydronaphthalene [cytosol]. (No3), encoded by GSTP1.
- 2.0276e-07 prot_Q99735 [extracellular] + pmet_HMR_7084 [cytosol] => 1-nitro-7-glutathionyl-8-hydroxy-7,8-dihydronaphthalene [cytosol]. (No4), encoded by MGST2.
- 2.0276e-07 prot_P09488 [extracellular] + pmet_HMR_7084 [cytosol] => 1-nitro-7-glutathionyl-8-hydroxy-7,8-dihydronaphthalene [cytosol]. (No5), encoded by GSTM1.
- 2.0276e-07 prot_O14880 [extracellular] + pmet_HMR_7084 [cytosol] => 1-nitro-7-glutathionyl-8-hydroxy-7,8-dihydronaphthalene [cytosol]. (No6), encoded by MGST3.
- 2.0276e-07 prot_P78417 [extracellular] + pmet_HMR_7084 [cytosol] => 1-nitro-7-glutathionyl-8-hydroxy-7,8-dihydronaphthalene [cytosol]. (No7), encoded by GSTO1.
- 2.0276e-07 prot_Q03013 [extracellular] + pmet_HMR_7084 [cytosol] => 1-nitro-7-glutathionyl-8-hydroxy-7,8-dihydronaphthalene [cytosol]. (No8), encoded by GSTM4.
- 2.0276e-07 prot_O15217 [extracellular] + pmet_HMR_7084 [cytosol] => 1-nitro-7-glutathionyl-8-hydroxy-7,8-dihydronaphthalene [cytosol]. (No9), encoded by GSTA4.
- 2.0276e-07 prot_Q9Y2Q3 [extracellular] + pmet_HMR_7084 [cytosol] => 1-nitro-7-glutathionyl-8-hydroxy-7,8-dihydronaphthalene [cytosol]. (No10), encoded by GSTK1.
- 2.0276e-07 prot_P28161 [extracellular] + pmet_HMR_7084 [cytosol] => 1-nitro-7-glutathionyl-8-hydroxy-7,8-dihydronaphthalene [cytosol]. (No11), encoded by GSTM2.
- 2,2-dichloroacetaldehyde + GSH + H+ => pmet_HMR_7089 in the cytosol. (arm), encoded by MGST1 or GSTO2 or GSTP1 or MGST2 or GSTM1 or MGST3 or GSTO1 or GSTM4 or GSTA4 or GSTK1 or GSTM2.
- 2.0276e-07 prot_P10620 [extracellular] + pmet_HMR_7089 [cytosol] => S-(2,2-dichloro-1-hydroxy)ethyl glutathione [cytosol]. (No1), encoded by MGST1.
- 2.0276e-07 prot_Q9H4Y5 [extracellular] + pmet_HMR_7089 [cytosol] => S-(2,2-dichloro-1-hydroxy)ethyl glutathione [cytosol]. (No2), encoded by GSTO2.
- 2.0276e-07 prot_P09211 [extracellular] + pmet_HMR_7089 [cytosol] => S-(2,2-dichloro-1-hydroxy)ethyl glutathione [cytosol]. (No3), encoded by GSTP1.